Biosynthesis of unsaturated fatty acids in Saccharomyces cerevisiae S288C
Subsystem of The Consensus Genome-Scale Metabolic Model of Yeast (hongzhonglu/digital_cell_course), a genome-scale metabolic model of Saccharomyces cerevisiae S288C. It holds 19 reactions and 4 genes.

1. elongase I (3-oxotetradecanoyl-CoA), EC 2.3.1.199
   lauroyl-CoA + malonyl-CoA + H+ => CO2 + CoA + 3-oxotetradecanoyl-CoA  (endoplasmic reticulum membrane)
   Genes: ELO1
   Evidence: PMID 22345606

2. B-hydroxyacyl-CoA dehydratase (trans-tetradec-2-enoyl-CoA), EC 4.2.1.134
   (S)-3-hydroxytetradecanoyl-CoA <=> H2O + trans-tetradec-2-enoyl-CoA  (endoplasmic reticulum membrane)
   Genes: PHS1
   Evidence: PMID 22345606

3. trans-2-enoyl-CoA reductase (n-C14:0CoA), EC 1.3.1.93
   H+ + NADPH + trans-tetradec-2-enoyl-CoA => myristoyl-CoA + NADP(+)  (endoplasmic reticulum membrane)
   Genes: TSC13
   Evidence: PMID 22345606

4. elongase I (3-oxopalmitoyl-CoA), EC 2.3.1.199
   malonyl-CoA + H+ + myristoyl-CoA => CO2 + CoA + 3-oxopalmitoyl-CoA  (endoplasmic reticulum membrane)
   Genes: ELO1
   Evidence: PMID 22345606

5. B-hydroxyacyl-CoA dehydratase (trans-hexadec-2-enoyl-CoA), EC 4.2.1.134
   (S)-3-hydroxypalmitoyl-CoA <=> H2O + trans-hexadec-2-enoyl-CoA  (endoplasmic reticulum membrane)
   Genes: PHS1
   Evidence: PMID 22345606

6. trans-2-enoyl-CoA reductase (n-C16:0CoA), EC 1.3.1.93
   H+ + NADPH + trans-hexadec-2-enoyl-CoA => palmitoyl-CoA + NADP(+)  (endoplasmic reticulum membrane)
   Genes: TSC13
   Evidence: PMID 22345606

7. palmitoyl-CoA desaturase (n-C16:0CoA -> n-C16:1CoA), ER membrane, EC 1.14.19.1
   H+ + palmitoyl-CoA + oxygen + NADH => 2 H2O + palmitoleoyl-CoA(4-) + NAD  (endoplasmic reticulum membrane)
   Genes: OLE1
   Evidence: PMID 22345606

8. B-hydroxyacyl-CoA dehydratase (trans-octadec-2-enoyl-CoA), EC 4.2.1.134
   3-hydroxyoctadecanoyl-CoA <=> H2O + trans-octadec-2-enoyl-CoA  (endoplasmic reticulum membrane)
   Genes: PHS1
   Evidence: PMID 22345606

9. trans-2-enoyl-CoA reductase (n-C18:0CoA), EC 1.3.1.93
   H+ + NADPH + trans-octadec-2-enoyl-CoA => stearoyl-CoA + NADP(+)  (endoplasmic reticulum membrane)
   Genes: TSC13
   Evidence: PMID 22345606

10. stearoyl-CoA desaturase (n-C18:0CoA -> n-C18:1CoA), ER membrane, EC 1.14.19.1
   H+ + stearoyl-CoA + oxygen + NADH => 2 H2O + NAD + oleoyl-CoA  (endoplasmic reticulum membrane)
   Genes: OLE1
   Evidence: PMID 22345606

11. B-hydroxyacyl-CoA dehydratase (trans-icos-2-enoyl-CoA), EC 4.2.1.134
   3-hydroxyicosanoyl-CoA <=> H2O + trans-icos-2-enoyl-CoA  (endoplasmic reticulum membrane)
   Genes: PHS1
   Evidence: PMID 22345606

12. trans-2-enoyl-CoA reductase (n-C20:0CoA), EC 1.3.1.93
   H+ + NADPH + trans-icos-2-enoyl-CoA => icosanoyl-CoA + NADP(+)  (endoplasmic reticulum membrane)
   Genes: TSC13
   Evidence: PMID 22345606

13. B-hydroxyacyl-CoA dehydratase (trans-docos-2-enoyl-CoA), EC 4.2.1.134
   3-hydroxydocosanoyl-CoA <=> H2O + trans-docos-2-enoyl-CoA  (endoplasmic reticulum membrane)
   Genes: PHS1
   Evidence: PMID 22345606

14. trans-2-enoyl-CoA reductase (n-C22:0CoA), EC 1.3.1.93
   H+ + NADPH + trans-docos-2-enoyl-CoA => docosanoyl-CoA + NADP(+)  (endoplasmic reticulum membrane)
   Genes: TSC13
   Evidence: PMID 22345606

15. B-hydroxyacyl-CoA dehydratase (trans-tetracos-2-enoyl-CoA), EC 4.2.1.134
   3-hydroxytetracosanoyl-CoA => H2O + trans-tetracos-2-enoyl-CoA  (endoplasmic reticulum membrane)
   Genes: PHS1
   Evidence: PMID 22345606
   Note: MetaNetX ID curated (PR #220) | rxnDirection curated (PR #227)

16. trans-2-enoyl-CoA reductase (n-C24:0CoA), EC 1.3.1.93
   H+ + NADPH + trans-tetracos-2-enoyl-CoA => tetracosanoyl-CoA + NADP(+)  (endoplasmic reticulum membrane)
   Genes: TSC13
   Evidence: PMID 22345606

17. B-hydroxyacyl-CoA dehydratase (trans-hexacos-2-enoyl-CoA), EC 4.2.1.134
   (S)-3-hydroxyhexacosanoyl-CoA <=> H2O + trans-hexacos-2-enoyl-CoA  (endoplasmic reticulum membrane)
   Genes: PHS1
   Evidence: PMID 22345606

18. trans-2-enoyl-CoA reductase (n-C26:0CoA), EC 1.3.1.93
   H+ + NADPH + trans-hexacos-2-enoyl-CoA => NADP(+) + hexacosanoyl-CoA  (endoplasmic reticulum membrane)
   Genes: TSC13
   Evidence: PMID 22345606

19. palmitoyl-CoA hydrolase, EC 3.1.2.-, 3.1.2.2
   H2O + trans-2,cis-9-octadecadienoyl-CoA => CoA + H+ + (9Z,12Z)-octadecadienoate  (cytoplasm)
   Note: metabolites observed in metabolomics data (PR #156)